1965572.0 (lanl/friendlyNets): Porphyrin and chlorophyll metabolism
Organism: Pseudoflavonifractor sp. An176
15 reactions and 7 genes.
The model file names no subsystems; reactions are grouped by the subsystem or pathway that their identifiers have in BiGG, VMH, KEGG or MetaCyc, so a group may be only a fragment of its pathway.

- 2 5-Aminolevulinate → 2 H2O + H+ + Porphobilinogen in the cytosol. 5-aminolevulinate hydro-lyase (adding 5-aminolevulinate and cyclizing; porphobilinogen-forming) (EC 4.2.1.24), encoded by WP_087234012.1.
- 4 Porphobilinogen + H2O → Hydroxymethylbilane + 4 NH3 in the cytosol. porphobilinogen:(4-[2-carboxyethyl]-3-[carboxymethyl]pyrrol-2-yl)methyltransferase (hydrolysing) (EC 2.5.1.61, 4.3.1.8), encoded by WP_087234016.1.
- Hydroxymethylbilane ⇌ UroporphyrinogenIII + H2O in the cytosol. Hydroxymethylbilane hydro-lyase(cyclizing) (EC 4.2.1.75), encoded by WP_087234014.1.
- Precorrin 2 + NAD ⇌ Sirohydrochlorin + NADH + 2 H+ in the cytosol. S-Adenosyl-L-methionine:uroporphyrin-III C-methyltransferase (EC 1.3.1.76), encoded by WP_242954943.1.
- Sirohydrochlorin + Fe2+ → 2 H+ + Siroheme in the cytosol. S-Adenosyl-L-methionine:uroporphyrin-III C-methyltransferase (EC 4.99.1.4), no gene assigned.
- 5-Aminolevulinate ⇌ L-Glutamate1-semialdehyde in the cytosol. (S)-4-Amino-5-oxopentanoate 4,5-aminomutase (EC 5.4.3.8), encoded by WP_087234010.1.
- NADPH + H+ + L-Glutamyl-tRNA-Glu ⇌ NADP + L-Glutamate1-semialdehyde + tRNA-Glu in the cytosol. L-glutamate-semialdehyde: NADP+ oxidoreductase(L-glutamyl-tRNA(Glu)-forming) (EC 1.2.1.70), encoded by WP_275532706.1.
- tRNA-Glu + ATP + L-Glutamate → L-Glutamyl-tRNA-Glu + PPi + AMP + H+ in the cytosol. L-Glutamate:tRNA(Glu) ligase (AMP-forming) (EC 6.1.1.17, 6.1.1.24), encoded by WP_087229216.1 or WP_087229216.1.
- ATP + H+ + Cobinamide → Triphosphate + Adenosyl cobinamide in the cytosol. ATP:cobinamide Cobeta-adenosyltransferase (EC 2.5.1.17), no gene assigned.
- Adenosyl cobinamide + ATP → Adenosyl cobinamide phosphate + ADP + H+ in the cytosol. Adenosyl cobinamide kinase (EC 2.7.1.156), no gene assigned.
- GTP + Adenosyl cobinamide phosphate → Adenosylcobinamide-GDP + PPi + H+ in the cytosol. Adenosyl cobinamide phosphate guanyltransferase (EC 2.7.7.62), no gene assigned.
- alpha-Ribazole + Adenosylcobinamide-GDP → H+ + GMP + Calomide in the cytosol. Adenosylcobalamin 5'-phosphate synthase (EC 2.7.8.26), no gene assigned.
- Nicotinate ribonucleotide + Dimethylbenzimidazole → H+ + Niacin + alpha-Ribazole 5'-phosphate in the cytosol. Nicotinate-nucleotide:dimethylbenzimidazole phospho-D-ribosyltransferase (EC 2.4.2.21), no gene assigned.
- alpha-Ribazole 5'-phosphate + H2O → alpha-Ribazole + Phosphate in the cytosol. alpha-ribazole 5-phosphate phosphatase (EC 3.1.3.73), no gene assigned.
- NAD + 7(1)-Hydroxychlorophyll a → NADH + H+ + Chlorophyll b in the cytosol. 7(1)-hydroxychlorophyll-a:NAD+ oxidoreductase (EC 1.1.1.294), no gene assigned.

Genes: WP_087234016.1, WP_087234014.1, WP_087229216.1, WP_087234012.1, WP_242954943.1, WP_087234010.1, WP_275532706.1